Glyoxylate and dicarboxylate metabolism in [Ruminococcus] torques (metagenomic species pangenome msp_0126)
Subsystem of Gut microbiome atlas model msp_0126, a genome-scale metabolic model of [Ruminococcus] torques (metagenomic species pangenome msp_0126). It holds 14 reactions.
The model file names no subsystems; reactions are grouped by the subsystem or pathway that their identifiers have in BiGG, VMH, KEGG or MetaCyc, so a group may be only a fragment of its pathway.

- 4-Hydroxy-2-oxoglutarate → Pyruvate + Glyoxalate in the cytosol. 4-Hydroxy-2-oxoglutarate glyoxylate-lyase (EC 4.1.3.16, 4.1.1.3, 4.1.2.14), no gene assigned.
- NADH + Glyoxalate + H+ → NAD + Glycolate in the cytosol. Glycolate:NAD+ oxidoreductase (EC 1.1.1.26, 1.1.1.29), no gene assigned.
- O2 + Glycolate → H2O2 + Glyoxalate in the cytosol. (S)-2-Hydroxy-acid:oxygen 2-oxidoreductase (EC 1.1.3.15), no gene assigned.
- NAD + Formate → NADH + CO2 in the cytosol. Formate:NAD+ oxidoreductase (EC 1.2.1.2), no gene assigned.
- NAD + Glycine + Tetrahydrofolate ⇌ NADH + CO2 + NH3 + 5-10-Methylenetetrahydrofolate in the cytosol. glycine synthase (EC 2.1.2.10), no gene assigned.
- H2O + 2-Phosphoglycolate → Phosphate + H+ + Glycolate in the cytosol. 2-Phosphoglycolate phosphohydrolase (EC 3.1.3.18), no gene assigned.
- NADH + H+ + Tartronate semialdehyde → NAD + Glycerate in the cytosol. (R)-Glycerate:NAD+ oxidoreductase (EC 1.1.1.60), no gene assigned.
- NADPH + H+ + Tartronate semialdehyde → NADP + Glycerate in the cytosol. (R)-Glycerate:NADP+ oxidoreductase (EC 1.1.1.60), no gene assigned.
- NAD + 1,2-Ethanediol ⇌ NADH + H+ + Glycolaldehyde in the cytosol. Glycol:NAD+ oxidoreductase (EC 1.1.1.77), no gene assigned.
- H2O + NAD + Glycolaldehyde → NADH + 2 H+ + Glycolate in the cytosol. glycolaldehyde:NAD+ oxidoreductase (EC 1.2.1.21), no gene assigned.
- NADH + H+ + Oxaloglycolate → NAD + meso-Tartrate in the cytosol. meso-Tartaric acid:NAD+ oxidoreductase (EC 1.1.1.93), no gene assigned.
- NADH + H+ + Oxaloglycolate → NAD + Tartrate in the cytosol. tartrate dehydrogenase (EC 1.1.1.93), no gene assigned.
- Tartrate → H2O + Oxaloacetate in the cytosol. (R,R)-Tartrate hydro-lyase (EC 4.2.1.32, 4.2.1.81), no gene assigned.
- 2-Oxoglutarate + L-Glutamine + 2 H+ + 2 Reducedferredoxin → 2 L-Glutamate + 2 Oxidizedferredoxin in the cytosol. L-Glutamate:ferredoxin oxidoreductase (transaminating) (EC 1.4.7.1), no gene assigned.